bin_48 (hariszaf/microbetag): Lipopolysaccharide biosynthesis
Organism: an organism or community that the file does not name
19 reactions and 17 genes.
The model file names no subsystems; reactions are grouped by the subsystem or pathway that their identifiers have in BiGG, VMH, KEGG or MetaCyc, so a group may be only a fragment of its pathway.

reaction | equation | compartment | EC | gene rule | PMID
phosphoenolpyruvate:D-arabinose-5-phosphate C-(1-carboxyvinyl)transferase (phosphate-hydrolysing, 2-carboxy-2-oxoethyl-forming) | H2O + Phosphoenolpyruvate + D-Arabinose5-phosphate -> 3-Deoxy-D-manno-octulosonate8-phosphate + Phosphate | cytosol | 2.5.1.55, 4.1.2.16 | bin_48.peg.1917 | -
3-Deoxy-D-manno-octulosonate-8-phosphate 8-phosphohydrolase | H2O + 3-Deoxy-D-manno-octulosonate8-phosphate -> KDO + Phosphate | cytosol | 3.1.3.45 | bin_48.peg.770 | -
CTP:3-deoxy-D-manno-octulosonate cytidylyltransferase | CTP + KDO -> CMP-KDO + PPi + H+ | cytosol | 2.7.7.38 | bin_48.peg.184 | -
CMP-3-deoxy-D-manno-oct-2-ulosonate:(KDO)-lipid IVA 3-deoxy-D-manno-oct-2-ulosonate transferase | KDO-lipid IV(A) + CMP-KDO <-> CMP + H+ + kdo2-lipid iva | cytosol | 2.4.99.13 | bin_48.peg.1557 | -
Endotoxin Synthesis (lauroyl transferase) | kdo2-lipid iva + Dodecanoyl-ACP -> Lauroyl-KDO2-lipid IV(A) + ACP | cytosol | 2.3.1.-, 2.3.1.241 | bin_48.peg.1558 or bin_48.peg.2615 | -
Endotoxin Synthesis (myristoyl transferase) | Lauroyl-KDO2-lipid IV(A) + Myristoyl-ACP -> kdo2-lipid a + ACP | cytosol | 2.3.1.- | - | -
CMP-3-deoxy-D-manno-oct-2-ulosonate:lipid IVA 3-deoxy-D-manno-oct-2-ulosonate transferase | CMP-KDO + Lipid IV(A) <-> CMP + H+ + KDO-lipid IV(A) | cytosol | 2.4.99.12 | bin_48.peg.1557 | -
ATP:(KDO)-lipid IVA 3-deoxy-alpha-D-manno-oct-2-ulopyranose 4-phosphotransferase | ATP + KDO-lipid IV(A) -> 4-O-Phospho-alpha-Kdo-(2->6)-lipid IVA + ADP + H+ | cytosol | 2.7.1.166 | bin_48.peg.300 | -
(R)-3-Hydroxytetradecanoly-[acyl-carrier-protein]:UDP-N-acetyl-glucosamine 3-O-(3-hydroxytetradecanoyl)transferase | UDP-N-acetylglucosamine + H+ + HMA -> UDP-3-O-(beta-hydroxymyristoyl)-N-acetylglucosamine + ACP | cytosol | 2.3.1.129 | bin_48.peg.3465 or bin_48.peg.277 or bin_48.peg.641 or bin_48.peg.3590 or bin_48.peg.895 | -
UDP-3-O-[(3R)-3-hydroxymyristoyl]-N-acetylglucosamine amidohydrolase | UDP-3-O-(beta-hydroxymyristoyl)-N-acetylglucosamine + H2O <-> Acetate + UDP-3-O-(beta-hydroxymyristoyl)-D-glucosamine | cytosol | 3.5.1.108 | bin_48.peg.2991 | -
(3R)-3-hydroxymyristoyl-[acyl-carrier protein]:UDP-3-O-[(3R)-3-hydroxymyristoyl]-alpha-D-glucosamine N-acetyltransferase | UDP-3-O-(beta-hydroxymyristoyl)-D-glucosamine + HMA -> UDP-2,3-bis(3-hydroxytetradecanoyl)glucosamine + ACP | cytosol | 2.3.1.191 | bin_48.peg.897 | -
UDP-2,3-bis(3-hydroxytetradecanoyl)glucosamine:2,3-bis-(3-hydroxytetradecanoyl)-alpha-D-glucosaminyl-1-phosphate 2,3-bis(3-hydroxytetradecanoyl)-glucosaminyltransferase | UDP-2,3-bis(3-hydroxytetradecanoyl)glucosamine + Lipid X <-> UDP + Lipid A disaccharide | cytosol | 2.4.1.182 | bin_48.peg.894 | -
ATP:2,3,2',3'-tetrakis(3-hydroxytetradecanoyl)-D-glucosaminyl-beta-D-1,6-glucosaminyl-alpha-phosphate 4-O'-phosphotransferase | Lipid A disaccharide + ATP -> Lipid IV(A) + ADP + H+ | cytosol | 2.7.1.130 | bin_48.peg.387 | -
UDP-2,3-bis[(3R)-3-hydroxymyristoyl]-alpha-D-glucosamine 2,3-bis[(3R)-3-hydroxymyristoyl]-beta-D-glucosaminyl 1-phosphate phosphohydrolase | H2O + UDP-2,3-bis(3-hydroxytetradecanoyl)glucosamine -> 2 H+ + UMP + Lipid X | cytosol | 3.6.1.54 | bin_48.peg.1019 | -
D-glycero-beta-D-manno-heptose-7-phosphate aldose-ketose-isomerase | Sedoheptulose7-phosphate -> D-Glycero-D-manno-heptose7-phosphate | cytosol | 5.3.1.28 | - | -
ATP:D-glycero-beta-D-manno-heptose 7-phosphate 1-phosphotransferase | D-Glycero-D-manno-heptose7-phosphate + ATP -> D-Glycero-D-manno-heptose1-7-bisphosphate + ADP + H+ | cytosol | 2.7.1.167 | - | -
D-glycero-beta-D-manno-heptose 1,7-bisphosphate 7-phosphohydrolase | H2O + D-Glycero-D-manno-heptose1-7-bisphosphate -> D-Glycero-D-manno-heptose1-phosphate + Phosphate | cytosol | 3.1.3.82 | - | -
ATP:D-glycero-beta-D-manno-heptose 1-phosphate adenylyltransferase | ATP + D-Glycero-D-manno-heptose1-phosphate -> ADP-D-glycero-D-manno-heptose + PPi | cytosol | 2.7.7.70 | - | -
ADP-D-glycero-D-manno-heptose 6-epimerase | ADP-D-glycero-D-manno-heptose -> ADP-L-glycero-D-manno-heptose | cytosol | 5.1.3.20 | - | -